Tyrosine metabolism in Bacillus subtilis QB928
Subsystem of Path2Models BMID000000142094, a genome-scale metabolic model of Bacillus subtilis QB928. It holds 15 reactions and 7 genes.
The model assigns no subsystems; reactions are grouped by the KEGG pathway of their KEGG reaction, so a group may be only a fragment of its pathway. Arrows are two-way because the pipeline did not curate directions.

1. Succinate-semialdehyde:NADP+ oxidoreductase (MNXR4910_i), EC 1.2.1.16, 1.2.1.79
   2 H(+) + succinate(2-) + NADPH <-> 4-oxobutanoate + H2O + NADP(+)  (intracellular)
   Genes: B657_03910

2. Succinate-semialdehyde:NAD+ oxidoreductase (MNXR4909_i), EC 1.2.1.16, 1.2.1.24
   2 H(+) + NADH(2-) + succinate(2-) <-> 4-oxobutanoate + H2O + NAD(+)  (intracellular)
   Genes: B657_03910

3. 3,4-dihydroxyphenylethyleneglycol:NAD+ oxidoreductase (MNXR111_i), EC 1.1.1.1
   3,4-dihydroxyphenylethyleneglycol + NAD(+) <-> H(+) + NADH(2-) + 3,4-dihydroxymandelaldehyde  (intracellular)
   Genes: B657_26970

4. 4-[(1R)-2-Amino-1-hydroxyethyl]-1,2-benzenediol:oxygen oxidoreductase(deaminating)(flavin-containing) (MNXR54918_i), EC 1.4.3.4
   H(+) + H2O + dioxygen + noradrenaline <-> H(+) + NH4(+) + 3,4-dihydroxymandelaldehyde + hydrogen peroxide  (intracellular)
   Genes: B657_19020

5. 4-[(1R)-1-Hydroxy-2-(methylamino)ethyl]-1,2-benzenediol:oxygen oxidoreductase(deaminating)(flavin-containing) (MNXR54917_i), EC 1.4.3.4
   H2O + R-adrenaline + dioxygen <-> 3,4-dihydroxymandelaldehyde + hydrogen peroxide + methylammonium  (intracellular)
   Genes: B657_19020

6. L-Metanephrine:oxygen oxidoreductase (deaminating) (flavin-containing) (MNXR56292_i), EC 1.4.3.4
   H(+) + H2O + dioxygen + Metanephrine <-> H(+) + 3-methoxy-4-hydroxyphenylglycolaldehyde + hydrogen peroxide + methylammonium  (intracellular)
   Genes: B657_19020

7. L-Normetanephrine:oxygen oxidoreductase (deaminating) (copper-containing) (MNXR55694_i), EC 1.4.3.4
   H2O + dioxygen + L-Normetanephrine <-> NH4(+) + 3-methoxy-4-hydroxyphenylglycolaldehyde + hydrogen peroxide  (intracellular)
   Genes: B657_19020

8. 4-(2-Aminoethyl)-1,2-benzenediol:oxygen oxidoreductase(deaminating)(flavin-containing) (MNXR222_i), EC 1.4.3.21, 1.4.3.4, 1.4.3.6, 1.4.9.2
   H2O + dopamine + dioxygen <-> 3,4-dihydroxyphenylacetaldehyde + NH4(+) + hydrogen peroxide  (intracellular)
   Genes: B657_19020

9. 3-Methoxytyramine:oxygen oxidoreductase (deaminating) (copper-containing) (MNXR179_i), EC 1.4.3.4
   H2O + 3-methoxytyramine + dioxygen <-> NH4(+) + hydrogen peroxide + (4-hydroxy-3-methoxyphenyl)acetaldehyde  (intracellular)
   Genes: B657_19020

10. Tyramine:oxygen oxidoreductase(deaminating)(flavin-containing) (MNXR5174_i), EC 1.4.3.21, 1.4.3.22, 1.4.3.4, 1.4.3.6, 1.4.9.2
   H2O + dioxygen + tyramine <-> NH4(+) + hydrogen peroxide + (4-hydroxyphenyl)acetaldehyde  (intracellular)
   Genes: B657_19020

11. L-Tyrosine:oxygen oxidoreductase (deaminating) (MNXR14134_i), EC 1.4.3.2
   H(+) + H2O + dioxygen + L-tyrosine zwitterion <-> H(+) + NH4(+) + 3-(4-hydroxyphenyl)pyruvate + hydrogen peroxide  (intracellular)
   Genes: B657_09570 or B657_22370 or B657_22620

12. L-tyrosine:2-oxoglutarate aminotransferase (MNXR32524_i), EC 2.6.1.1, 2.6.1.5, 2.6.1.57, 2.6.1.9
   2-oxoglutarate + L-tyrosine zwitterion <-> 3-(4-hydroxyphenyl)pyruvate + L-glutamate  (intracellular)
   Genes: B657_09570 or B657_22370 or B657_22620

13. L-tyrosine:pyruvate aminotransferase (MNXR18726_i), EC 2.6.1.58
   pyruvate + L-tyrosine zwitterion <-> 3-(4-hydroxyphenyl)pyruvate + L-alanine zwitterion  (intracellular)
   Genes: B657_09570 or B657_22370 or B657_22620

14. 4-hydroxyphenylacetate,NADH:oxygen oxidoreductase (3-hydroxylating) (MNXR10295_i), EC 1.14.14.9
   H2O + (3,4-dihydroxyphenyl)acetate + NAD(+) <-> H(+) + NADH(2-) + dioxygen + 4-hydroxyphenylacetate  (intracellular)
   Genes: B657_18620

15. 3-Hydroxyphenylacetate,NADH:oxygen oxidoreductase (3-hydroxylating) (MNXR15304_i), EC 1.14.14.9
   H2O + (3,4-dihydroxyphenyl)acetate + NAD(+) <-> H(+) + NADH(2-) + 3-hydroxyphenylacetate + dioxygen  (intracellular)
   Genes: B657_18620

Genes: B657_03910, B657_19020, B657_26970, B657_18620, B657_09570, B657_22370, B657_22620